Glycine and Serine Metabolism in an organism or community that the file does not name
Subsystem of R_gnavus (behzadk/ParaGEM), a genome-scale metabolic model of an organism or community that the file does not name. It holds 7 reactions and 8 genes.
The model file names no subsystems; reactions are grouped by the subsystem or pathway that their identifiers have in BiGG, VMH, KEGG or MetaCyc, so a group may be only a fragment of its pathway.

reaction | equation | compartment | EC | gene rule | PMID
Glycerate kinase | ATP + (R)-Glycerate => D-Glycerate 2-phosphate + ADP + H+ | cytosol | 2.7.1.31 | EDN75714_1 | -
Phosphoglycerate dehydrogenase | 3-Phospho-D-glycerate + Nicotinamide adenine dinucleotide => 3-Phosphohydroxypyruvate + H+ + Nicotinamide adenine dinucleotide - reduced | cytosol | 1.1.1.95 | EDN79075_1 | -
Phosphoserine transaminase | 3-Phosphohydroxypyruvate + L-Glutamate => 2-Oxoglutarate + O-Phospho-L-serine | cytosol | 2.6.1.52 | EDN79076_1 | -
Phosphoserine phosphatase (L-serine) | H2O + O-Phospho-L-serine => Phosphate + L-Serine | cytosol | 3.1.3.3 | EDN79007_1 | -
Glycine hydroxymethyltransferase, reversible | L-Serine + 5,6,7,8-Tetrahydrofolate <=> Glycine + H2O + 5,10-Methylenetetrahydrofolate | cytosol | 2.1.2.1 | EDN79169_1 | -
Glycine C-acetyltransferase | Acetyl-CoA + Glycine <=> L-2-Amino-3-oxobutanoate + Coenzyme A | cytosol | 2.3.1.37 | - | -
L-serine deaminase | L-Serine => Ammonium + Pyruvate | cytosol | 4.3.1.19 | EDN76808_1 or (EDN79295_1 and EDN79296_1) | -